One subsystem of Integrated_model_2008_MOPS_glycerol_lb1000_GPR_C0063_bio037 (medeirosfilho1/Integration-paeruginosa), a genome-scale metabolic model of Pseudomonas aeruginosa PAO1: 7 reactions.
The model file names no subsystems; reactions are grouped by the subsystem or pathway that their identifiers have in BiGG, VMH, KEGG or MetaCyc, so a group may be only a fragment of its pathway.

1. Isocitrate lyase, EC 4.1.3.1
   Isocitrate → Glyoxylate + Succinate  (cytosol)

2. Malate synthase, EC 2.3.3.9
   Acetyl-CoA + Glyoxylate + H2O → Coenzyme A + H+ + L-Malate  (cytosol)

3. Malic enzyme (NADP), EC 1.1.1.40
   L-Malate + Nicotinamide adenine dinucleotide phosphate → CO2 + Nicotinamide adenine dinucleotide phosphate - reduced + Pyruvate  (cytosol)

4. Malic enzyme (NADP), EC 1.1.1.40
   L-Malate + Nicotinamide adenine dinucleotide phosphate → CO2 + Nicotinamide adenine dinucleotide phosphate - reduced + Pyruvate  (cytosol)

5. Inorganic diphosphatase, EC 3.6.1.1
   H2O + Diphosphate → H+ + 2 Phosphate  (cytosol)

6. Phosphoenolpyruvate carboxylase, EC 4.1.1.31
   CO2 + H2O + Phosphoenolpyruvate → H+ + Oxaloacetate + Phosphate  (cytosol)

7. Phosphoenolpyruvate carboxykinase, EC 4.1.1.49
   ATP C10H12N5O13P3 + Oxaloacetate → ADP C10H12N5O10P2 + CO2 + Phosphoenolpyruvate  (cytosol)

Subsystem: Anaplerotic Reactions